One subsystem of BU (cumbof/muODE), a genome-scale metabolic model of an organism or community that the file does not name: 15 reactions and 3 genes.

reaction | equation | compartment | EC | gene rule | PMID
L-Leucine:2-oxoglutarate aminotransferase | 2-Oxoglutarate + L-Leucine <=> L-Glutamate + 4MOP | cytosol | 2.6.1.42 | CP102263_1_272 | -
L-Valine:2-oxoglutarate aminotransferase | 2-Oxoglutarate + L-Valine <=> L-Glutamate + 3-Methyl-2-oxobutanoate | cytosol | 2.6.1.42 | CP102263_1_272 | -
L-Isoleucine:2-oxoglutarate aminotransferase | 2-Oxoglutarate + L-Isoleucine <=> L-Glutamate + 3MOP | cytosol | 2.6.1.42 | CP102263_1_272 | -
2,3-Dihydroxy-3-methylbutanoate hydro-lyase | 2,3-Dihydroxy-isovalerate => H2O + 3-Methyl-2-oxobutanoate | cytosol | 4.2.1.9 | CP102263_1_3748 | -
(R)-2,3-Dihydroxy-3-methylbutanoate hydro-lyase | (2R)-2,3-dihydroxy-3-methylbutanoate => H2O + 3-Methyl-2-oxobutanoate | cytosol | 4.2.1.9 | CP102263_1_3748 | -
pyruvate:pyruvate acetaldehydetransferase (decarboxylating) | 2 Pyruvate + H+ => CO2 + ALCTT | cytosol | 2.2.1.6 | CP102263_1_3747 | -
2-Acetolactate pyruvate-lyase (carboxylating) | ALCTT + TPP <=> Pyruvate + 2-Hydroxyethyl-ThPP | cytosol | 2.2.1.6 | CP102263_1_3747 | -
pyruvate:thiamin diphosphate acetaldehydetransferase (decarboxylating) | Pyruvate + H+ + TPP => CO2 + 2-Hydroxyethyl-ThPP | cytosol | 2.2.1.6 | CP102263_1_3747 | -
(S)-2-Aceto-2-hydroxybutanoate pyruvate-lyase (carboxylating) | 2-Hydroxyethyl-ThPP + 2-Oxobutyrate <=> TPP + 2-Aceto-2-hydroxybutanoate | cytosol | 2.2.1.6 | CP102263_1_3747 | -
(S)-2-Acetolactate pyruvate-lyase (carboxylating) | TPP + (2S)-2-hydroxy-2-methyl-3-oxobutanoate <=> Pyruvate + 2-Hydroxyethyl-ThPP | cytosol | 2.2.1.6 | CP102263_1_3747 | -
pyruvate:2-oxobutanoate acetaldehydetransferase (decarboxylating) | Pyruvate + H+ + 2-Oxobutyrate => CO2 + 2-Aceto-2-hydroxybutanoate | cytosol | 2.2.1.6 | CP102263_1_3747 | -
ketol-acid reductoisomerase (2-Acetolactate) | H+ + NADPH + 2-Aceto-2-hydroxybutanoate <=> NADP + 2,3-Dihydroxy-3-methylvalerate | cytosol | 1.1.1.383 | - | -
(R)-2,3-Dihydroxy-3-methylpentanoate hydro-lyase | 2,3-Dihydroxy-3-methylvalerate => H2O + 3MOP | cytosol | 4.2.1.9 | CP102263_1_3748 | -
dihydroxy-acid dehydratase (2,3-dihydroxy-3-methylpentanoate) | 2,3-Dihydroxy-3-methylvalerate => H2O + (R)-2-Oxo-3-methylpentanoate | cytosol | 4.2.1.9 | CP102263_1_3748 | -
pyruvate:pyruvate acetaldehydetransferase (decarboxylating) | 2 Pyruvate + H+ => CO2 + (2S)-2-hydroxy-2-methyl-3-oxobutanoate | cytosol | 2.2.1.6 | CP102263_1_3747 | -

Genes: CP102263_1_3747, CP102263_1_272, CP102263_1_3748

Subsystem: L-isoleucine biosynthesis IV